SRR9205884.asm1 (Gibbons-Lab/2021_microbiome_course_data): Purine metabolism
Organism: an organism or community that the file does not name
10 reactions and 7 genes.
The model file names no subsystems; reactions are grouped by the subsystem or pathway that their identifiers have in BiGG, VMH, KEGG or MetaCyc, so a group may be only a fragment of its pathway.

1. DGTP:pyruvate 2-O-phosphotransferase, cytosol (AGPOP), EC 2.7.1.40
   DGDP + H+ + Phosphoenolpyruvate → DGTP + Pyruvate  (cytosol)
   Genes: k141_23_62

2. ANTDR
   ATP + Reduced FMN → DATP + FMN C17H19N4O9P + H2O  (cytosol)
   Genes: k141_63_197

3. AP3S
   ADP + ATP + 4 H+ → P1,P3-Bis(5-adenosyl) triphosphate + Diphosphate  (cytosol)
   Genes: k141_63_84

4. TPHAP
   H2O + P1,P3-Bis(5-adenosyl) triphosphate → ADP + AMP + 5 H+  (cytosol)

5. Deoxyguanosine kinase (DGNSK), EC 2.7.1.113, 2.7.1.145, 2.7.1.74
   ATP + Deoxyguanosine → ADP + DGMP + H+  (cytosol)
   Genes: k141_63_182

6. GDPDPKE
   ATP + GTP + 6 H+ → AMP + PppGpp  (cytosol)
   Genes: k141_50_276

7. PPGPPDPE
   H2O + PppGpp → GTP + 7 H+ + Diphosphate  (cytosol)
   Genes: k141_50_276

8. Nucleoside diphosphate kinase  ATPIDP (NDPK9), EC 2.7.4.6
   ATP + IDP ⇌ ADP + ITP  (cytosol)
   Genes: k141_39_102 or k141_8_9

9. RNTR2_2
   Reduced FMN + GTP → DGTP + FMN C17H19N4O9P + H2O  (cytosol)
   Genes: k141_63_197

10. DATP:pyruvate O2-phosphotransferase Purine metabolism EC:2.7.1.40 (r0280)
   DADP + H+ + Phosphoenolpyruvate → DATP + Pyruvate  (cytosol)
   Genes: k141_23_62

Genes: k141_23_62, k141_63_197, k141_63_84, k141_63_182, k141_50_276, k141_39_102, k141_8_9